allOutput (diCenzo-GC/S_meliloti_pSymA_swapping): Lysine biosynthesis
Organism: an organism or community that the file does not name
10 reactions and 11 genes.
The model file names no subsystems; reactions are grouped by the subsystem or pathway that their identifiers have in BiGG, VMH, KEGG or MetaCyc, so a group may be only a fragment of its pathway.

reaction | equation | compartment | EC | gene rule | PMID
N6-Acetyl-LL-2,6-diaminoheptanedioate amidohydrolase | H2O + N-acetyl-LL-2,6-diaminopimelate <=> Acetate + LL-2,6-Diaminopimelate | cytosol | 3.5.1.47 | Annotation_Ak83.CDS.11022 | -
N-Succinyl-LL-2,6-diaminoheptanedioate amidohydrolase | H2O + N-Succinyl-L-2,6-diaminopimelate <=> Succinate + LL-2,6-Diaminopimelate | cytosol | 3.5.1.18 | Annotation_Ak83.CDS.10877 | -
LL-2,6-Diaminoheptanedioate 2-epimerase | LL-2,6-Diaminopimelate <=> meso-2,6-Diaminopimelate | cytosol | 5.1.1.7 | Annotation_Ak83.CDS.14045 or (Annotation_Ak83.CDS.7600) | -
meso-2,6-Diaminoheptanedioate carboxy-lyase | H+ + meso-2,6-Diaminopimelate => CO2 + L-Lysine | cytosol | 4.1.1.20 | Annotation_Ak83.CDS.13512 or (Annotation_Ak83.CDS.10656 or Annotation_Ak83.CDS.7599) | -
UDP-N-acetylmuramoyl-L-alanyl-D-glutamate:meso-2,6- | ATP + meso-2,6-Diaminopimelate + UDP-N-acetylmuramoyl-L-alanyl-D-glutamate => H+ + Phosphate + ADP + UDP-N-acetylmuramoyl-L-alanyl-D-gamma-glutamyl-meso-2-6-diaminopimelate | cytosol | 6.3.2.13 | Annotation_Ak83.CDS.12968 | -
UDP-N-acetylmuramoyl-L-alanyl-D-glutamyl-meso-2,6- | ATP + UDP-N-acetylmuramoyl-L-alanyl-D-gamma-glutamyl-meso-2-6-diaminopimelate + Ala-Ala => H+ + Phosphate + ADP + UDP-N-acetylmuramoyl-L-alanyl-D-glutamyl-6-carboxy-L-lysyl-D-alanyl- D-alanine | cytosol | 6.3.2.10, 6.3.2.15 | Annotation_Ak83.CDS.12967 | -
rxn03012 | L-2-Amino-6-oxopimelate => H2O + H+ + tetrahydrodipicolinate | cytosol | 3.5.99.- | unknown gene (can also be spontaneous) | -
2,3,4,5-Tetrahydrodipicolinate:NADP+ oxidoreductase | NADP + tetrahydrodipicolinate <=> NADPH + H+ + Dihydrodipicolinate | cytosol | 1.3.1.26 | Annotation_Ak83.CDS.14302 | -
Succinyl-CoA:2,3,4,5-tetrahydropyridine-2,6-dicarboxylate | H2O + Succinyl-CoA + tetrahydrodipicolinate <=> CoA + N-Succinyl-L-2-amino-6-oxopimelate | cytosol | 2.3.1.117 | Annotation_Ak83.CDS.3644 | -
N-Succinyl-L-2,6-diaminoheptanedioate:2-ocoglytarate | L-Glutamate + N-Succinyl-L-2-amino-6-oxopimelate => 2-Oxoglutarate + N-Succinyl-L-2,6-diaminopimelate | cytosol | 2.6.1.17 | unknown gene | -

Genes: Annotation_Ak83.CDS.14302, Annotation_Ak83.CDS.12967, Annotation_Ak83.CDS.13512, Annotation_Ak83.CDS.10656, Annotation_Ak83.CDS.7599, Annotation_Ak83.CDS.11022, Annotation_Ak83.CDS.10877, Annotation_Ak83.CDS.14045, Annotation_Ak83.CDS.7600, Annotation_Ak83.CDS.12968, Annotation_Ak83.CDS.3644